SRR22360839_bin.3 (ParkinsonLab/Chicken_microbiome): 1,3-propanediol biosynthesis (engineered)
Organism: an organism or community that the file does not name
27 reactions and 4 genes.

1. ATP:D-glucose 6-phosphotransferase (rxn00216_c0), EC 2.7.1.1, 2.7.1.2
   ATP + D-Glucose => H+ + ADP + D-glucose-6-phosphate  (cytosol)
   Genes: k141_126663_825_1
   KEGG R00299; MetaNetX MNXR100612

2. D-glucose-6-phosphate aldose-ketose-isomerase (rxn00558_c0), EC 5.3.1.9
   D-glucose-6-phosphate <=> D-fructose-6-phosphate  (cytosol)
   Genes: k141_34917_1455_1
   KEGG R00771; MetaNetX MNXR106678

3. ATP:D-fructose-6-phosphate 1-phosphotransferase (rxn00545_c0), EC 2.7.1.11
   ATP + D-fructose-6-phosphate => H+ + ADP + D-fructose-1,6-bisphosphate  (cytosol)
   Genes: k141_110046_721_2
   KEGG R00756; MetaNetX MNXR106666

4. D-fructose-1,6-bisphosphate D-glyceraldehyde-3-phosphate-lyase (glycerone-phosphate-forming) (rxn00786_c0), EC 4.1.2.13, 4.1.2.7
   D-fructose-1,6-bisphosphate <=> Glyceraldehyde3-phosphate + Glycerone-phosphate  (cytosol)
   Genes: k141_60866_125_976
   KEGG R01068; MetaNetX MNXR99459

5. Sedoheptulose 1,7-bisphosphate D-glyceraldehyde-3-phosphate-lyase (rxn01334_c0), EC 4.1.2.13, 4.1.2.7
   Sedoheptulose 1,7-bisphosphate <=> Glycerone-phosphate + D-Erythrose4-phosphate  (cytosol)
   Genes: k141_60866_125_976
   KEGG R01829; MetaNetX MNXR99461

6. D-Fructose 1-phosphate D-glyceraldehyde-3-phosphate-lyase (rxn01870_c0), EC 4.1.2.13, 4.1.2.7
   D-fructose-1-phosphate <=> D-Glyceraldehyde + Glycerone-phosphate  (cytosol)
   Genes: k141_60866_125_976
   KEGG R02568; MetaNetX MNXR99460

7. beta-D-fructose-1,6-bisphosphate D-glyceraldehyde-3-phosphate-lyase (glycerone-phosphate-forming) (rxn15116_c0), EC 4.1.2.13, 4.1.2.7
   1,6-di-O-phosphonato-beta-D-fructofuranose <=> Glyceraldehyde3-phosphate + Glycerone-phosphate  (cytosol)
   Genes: k141_60866_125_976

8. CTP:D-fructose-6-phosphate 1-phosphotransferase (rxn00554_c0), EC 2.7.1.11
   CTP + D-fructose-6-phosphate => H+ + CDP + D-fructose-1,6-bisphosphate  (cytosol)
   Genes: k141_110046_721_2
   KEGG R00767; MetaNetX MNXR106674

9. UTP:D-fructose-6-phosphate 1-phosphotransferase (rxn00556_c0), EC 2.7.1.11
   UTP + D-fructose-6-phosphate => H+ + UDP + D-fructose-1,6-bisphosphate  (cytosol)
   Genes: k141_110046_721_2
   KEGG R00769; MetaNetX MNXR106676

10. ITP:D-fructose-6-phosphate 1-phosphotransferase (rxn00557_c0), EC 2.7.1.11
   ITP + D-fructose-6-phosphate => H+ + D-fructose-1,6-bisphosphate + IDP  (cytosol)
   Genes: k141_110046_721_2
   KEGG R00770; MetaNetX MNXR106677

11. beta-D-Glucose 6-phosphate ketol-isomerase (rxn02380_c0), EC 5.3.1.9
   beta-D-Glucose 6-phosphate <=> D-fructose-6-phosphate  (cytosol)
   Genes: k141_34917_1455_1

12. alpha-D-Glucose 6-phosphate ketol-isomerase (rxn01977_c0), EC 5.3.1.9
   D-glucose-6-phosphate <=> beta-D-Glucose 6-phosphate  (cytosol)
   Genes: k141_34917_1455_1

13. ATP:beta-D-glucose 6-phosphotransferase (rxn01169_c0), EC 2.7.1.1, 2.7.1.2
   ATP + beta-D-Glucose => H+ + ADP + beta-D-Glucose 6-phosphate  (cytosol)
   Genes: k141_126663_825_1
   KEGG R01600; MetaNetX MNXR107081

14. ATP:Sedoheptulose 7-phosphate 1-phosphotransferase (rxn01343_c0), EC 2.7.1.11
   ATP + Sedoheptulose7-phosphate => H+ + ADP + Sedoheptulose 1,7-bisphosphate  (cytosol)
   Genes: k141_110046_721_2
   KEGG R01843; MetaNetX MNXR102510

15. CTP:Sedoheptulose 7-phosphate 1-phosphotransferase (rxn01346_c0), EC 2.7.1.11
   CTP + Sedoheptulose7-phosphate => H+ + CDP + Sedoheptulose 1,7-bisphosphate  (cytosol)
   Genes: k141_110046_721_2

16. UTP:Sedoheptulose 7-phosphate 1-phosphotransferase (rxn01347_c0), EC 2.7.1.11
   UTP + Sedoheptulose7-phosphate => H+ + UDP + Sedoheptulose 1,7-bisphosphate  (cytosol)
   Genes: k141_110046_721_2

17. ITP:Sedoheptulose 7-phosphate 1-phosphotransferase (rxn01348_c0), EC 2.7.1.11
   ITP + Sedoheptulose7-phosphate => H+ + IDP + Sedoheptulose 1,7-bisphosphate  (cytosol)
   Genes: k141_110046_721_2

18. ATP:D-tagatose-6-phosphate 1-phosphotransferase (rxn02314_c0), EC 2.7.1.11
   ATP + D-Tagatose 6-phosphate => H+ + ADP + D-Tagatose 1,6-biphosphate  (cytosol)
   Genes: k141_110046_721_2
   KEGG R03236; MetaNetX MNXR102509

19. CTP:D-Tagatose 6-phosphate 1-phosphotransferase (rxn02315_c0), EC 2.7.1.11
   CTP + D-Tagatose 6-phosphate => H+ + CDP + D-Tagatose 1,6-biphosphate  (cytosol)
   Genes: k141_110046_721_2
   KEGG R03237; MetaNetX MNXR108039

20. UTP:D-Tagatose 6-phosphate 1-phosphotransferase (rxn02316_c0), EC 2.7.1.11
   UTP + D-Tagatose 6-phosphate => H+ + UDP + D-Tagatose 1,6-biphosphate  (cytosol)
   Genes: k141_110046_721_2
   KEGG R03238; MetaNetX MNXR108040

21. ITP:D-Tagatose 6-phosphate 1-phosphotransferase (rxn02317_c0), EC 2.7.1.11
   ITP + D-Tagatose 6-phosphate => H+ + IDP + D-Tagatose 1,6-biphosphate  (cytosol)
   Genes: k141_110046_721_2
   KEGG R03239; MetaNetX MNXR108041

22. ATP:alpha-D-glucose 6-phosphotransferase (rxn15249_c0), EC 2.7.1.1, 2.7.1.2
   ATP + ALPHA-D-GLUCOSE => H+ + ADP + 6-O-phosphonato-alpha-D-glucopyranose  (cytosol)
   Genes: k141_126663_825_1

23. alpha-D-Glucose 6-phosphate ketol-isomerase (rxn15364_c0), EC 5.3.1.9
   6-O-phosphonato-alpha-D-glucopyranose <=> 6-O-phosphonato-beta-D-fructofuranose  (cytosol)
   Genes: k141_34917_1455_1

24. CTP:D-fructose-6-phosphate 1-phosphotransferase (rxn15063_c0), EC 2.7.1.11
   CTP + 6-O-phosphonato-beta-D-fructofuranose => H+ + CDP + 1,6-di-O-phosphonato-beta-D-fructofuranose  (cytosol)
   Genes: k141_110046_721_2

25. UTP:D-fructose-6-phosphate 1-phosphotransferase (rxn15065_c0), EC 2.7.1.11
   UTP + 6-O-phosphonato-beta-D-fructofuranose => H+ + UDP + 1,6-di-O-phosphonato-beta-D-fructofuranose  (cytosol)
   Genes: k141_110046_721_2

26. ITP:D-fructose-6-phosphate 1-phosphotransferase (rxn15066_c0), EC 2.7.1.11
   ITP + 6-O-phosphonato-beta-D-fructofuranose => H+ + IDP + 1,6-di-O-phosphonato-beta-D-fructofuranose  (cytosol)
   Genes: k141_110046_721_2

27. ATP:D-fructose-6-phosphate 1-phosphotransferase (rxn15493_c0), EC 2.7.1.11
   ATP + 6-O-phosphonato-beta-D-fructofuranose => H+ + ADP + 1,6-di-O-phosphonato-beta-D-fructofuranose  (cytosol)
   Genes: k141_110046_721_2

Genes: k141_126663_825_1, k141_110046_721_2, k141_34917_1455_1, k141_60866_125_976